One subsystem of Cecum.out.p_ctg.gfa.seq.fa.len.circular.fa.009 (ParkinsonLab/ChickenGIT_modeling), a genome-scale metabolic model of an organism or community that the file does not name: 6 reactions and 2 genes.

reaction | equation | compartment | EC | gene rule | PMID
D-glucose-6-phosphate aldose-ketose-isomerase | D-glucose-6-phosphate <=> D-fructose-6-phosphate | cytosol | 5.3.1.9 | Cecum_out_p_ctg_gfa_seq_fa_len_circular__1181639_1182943 | -
beta-D-Glucose 6-phosphate ketol-isomerase | beta-D-Glucose 6-phosphate <=> D-fructose-6-phosphate | cytosol | 5.3.1.9 | Cecum_out_p_ctg_gfa_seq_fa_len_circular__1181639_1182943 | -
sucrose glucohydrolase | H2O + Sucrose => D-Glucose + D-Fructose | cytosol | 3.2.1.26, 3.2.1.48 | Cecum_out_p_ctg_gfa_seq_fa_len_circular__1528769_1532014 | -
alpha-D-Glucose 6-phosphate ketol-isomerase | D-glucose-6-phosphate <=> beta-D-Glucose 6-phosphate | cytosol | 5.3.1.9 | Cecum_out_p_ctg_gfa_seq_fa_len_circular__1181639_1182943 | -
sucrose alpha-glucohydrolase | H2O + Sucrose => ALPHA-D-GLUCOSE + FRUCTOSE | cytosol | 3.2.1.26, 3.2.1.48 | Cecum_out_p_ctg_gfa_seq_fa_len_circular__1528769_1532014 | -
alpha-D-Glucose 6-phosphate ketol-isomerase | 6-O-phosphonato-alpha-D-glucopyranose <=> 6-O-phosphonato-beta-D-fructofuranose | cytosol | 5.3.1.9 | Cecum_out_p_ctg_gfa_seq_fa_len_circular__1181639_1182943 | -

Genes: Cecum_out_p_ctg_gfa_seq_fa_len_circular__1181639_1182943, Cecum_out_p_ctg_gfa_seq_fa_len_circular__1528769_1532014

Subsystem: sucrose degradation III (sucrose invertase)